One subsystem of AGORA2 Staphylococcus aureus subsp aureus H29, a genome-scale metabolic model of Staphylococcus aureus subsp aureus H29, version 2.01: 20 reactions and 20 genes.

reaction | equation | compartment | EC | gene rule | PMID
Deoxyribokinase | ATP + 2-deoxy-D-ribose -> 2-deoxy-D-ribose 5-phosphate(2-) + ADP + H+ | cytosol | 2.7.1.15 | D835_RS0109815 | -
2-Deoxy-D-ribose-5-phosphate acetaldehyde-lyase | 2-deoxy-D-ribose 5-phosphate(2-) <-> Acetaldehyde + Glyceraldehyde 3-phosphate | cytosol | 4.1.2.4 | D835_RS0109795 or D835_RS0113685 or D835_RS0112055 | -
Transaldolase | Glyceraldehyde 3-phosphate + Sedoheptulose 7-phosphate <-> D-Erythrose 4-phosphate + D-Fructose 6-phosphate | cytosol | 2.2.1.2 | 1258575.3.1539_41.peg | -
Sedoheptulose 1,7-bisphosphate D-glyceraldehyde-3-phosphate-lyase | Sedoheptulose 1,7-bisphosphate <-> Dihydroxyacetone phosphate + D-Erythrose 4-phosphate | cytosol | 4.1.2.13 | D835_RS0102135 or D835_RS0107155 | -
Transketolase | D-Erythrose 4-phosphate + D-xylulose 5-phosphate(2-) <-> D-Fructose 6-phosphate + Glyceraldehyde 3-phosphate | cytosol | 2.2.1.1 | 1258575.3.929_42.peg | -
Transketolase | alpha-D-Ribose 5-phosphate + D-xylulose 5-phosphate(2-) <-> Glyceraldehyde 3-phosphate + Sedoheptulose 7-phosphate | cytosol | 2.2.1.1 | 1258575.3.929_42.peg | -
ATPSedoheptulose 7-phosphate 1-phosphotransferase | ATP + Sedoheptulose 7-phosphate -> ADP + H+ + Sedoheptulose 1,7-bisphosphate | cytosol | 2.7.1.11 | D835_RS0109075 | -
2-Deoxy-D-Ribose 1-Phosphate 1, 5-Phosphomutase Ec:5.4.2.7 | 2-Deoxy-D-ribose 1-phosphate <-> 2-deoxy-D-ribose 5-phosphate(2-) | cytosol | 5.4.2.7 | D835_RS0112060 | -
glucose 6-phosphate dehydrogenase | D-Glucose 6-phosphate + NADP+ -> 6-phospho-D-glucono-1,5-lactone + H+ + NADPH | cytosol | - | D835_RS0114480 | -
6-Phosphogluconolactonase | 6-phospho-D-glucono-1,5-lactone + H2O -> 6-Phospho-D-gluconate + H+ | cytosol | 3.1.1.31 | 1258575.3.257_32.peg | -
Phosphogluconate Dehydrogenase | 6-Phospho-D-gluconate + NADP+ -> CO2 + NADPH + D-ribulose 5-phosphate(2-) | cytosol | 1.1.1.351, 1.1.1.44 | 1258575.3.2565_18.peg | -
Ribulose 5-Phosphate 3-Epimerase | D-ribulose 5-phosphate(2-) <-> D-xylulose 5-phosphate(2-) | cytosol | 5.1.3.1 | D835_RS0104475 | -
Ribose-5-Phosphate Isomerase | alpha-D-Ribose 5-phosphate <-> D-ribulose 5-phosphate(2-) | cytosol | 5.3.1.6 | D835_RS0106190 | -
gluconokinase | ATP + D-gluconate -> 6-Phospho-D-gluconate + ADP + H+ | cytosol | 2.7.1.12 | D835_RS0107770 | -
Phosphopentomutase | alpha-D-Ribose 1-phosphate <-> alpha-D-Ribose 5-phosphate | cytosol | 5.4.2.-, 5.4.2.2, 5.4.2.7 | D835_RS0112060 | -
Phosphoribosylpyrophosphate Synthetase | ATP + alpha-D-Ribose 5-phosphate <-> AMP + H+ + 5-Phospho-alpha-D-ribose 1-diphosphate | cytosol | 2.7.6.1 | D835_RS0101870 | -
Ribokinase | ATP + D-ribose -> ADP + H+ + alpha-D-Ribose 5-phosphate | cytosol | 2.7.1.15 | D835_RS0109815 | -
D-Ribulokinase | ATP + D-ribulose -> ADP + H+ + D-ribulose 5-phosphate(2-) | cytosol | 2.7.1.47 | D835_RS0113090 | -
L-ribulokinase (L-ribulose) | ATP + L-Ribulose -> ADP + H+ + L-Ribulose 5-phosphate | cytosol | 2.7.1.16 | D835_RS0113090 | -
Xylitol Dehydrogenase (D-Xyulose-Forming) | NAD+ + xylitol <-> H+ + NADH + D-xylulose | cytosol | 1.1.1.9 | D835_RS0100680 or D835_RS0100700 | -

Subsystem: Pentose phosphate pathway